AGORA2 Parabacteroides distasonis CL09T03C24: Pentose and glucuronate interconversions
Organism: Parabacteroides distasonis CL09T03C24
19 reactions and 54 genes.
Reactions are grouped by the subsystem they have in other AGORA2 strains.

1. arabinose-5-phosphate isomerase, EC 5.3.1.13
   D-ribulose 5-phosphate(2-) <=> D-Arabinose 5-phosphate  (cytoplasm)
   Genes: HMPREF1059_RS05760

2. L-arabinose isomerase, EC 5.3.1.4
   L-arabinose <=> L-Ribulose  (cytoplasm)
   Genes: HMPREF1059_RS14600 or WP_005866983.1 or FQN59_RS15775 or HMPREF1059_RS12485 or WP_005866406.1

3. D ribose aldose ketose isomerase
   D-ribose <=> D-ribulose  (cytoplasm)
   Genes: HMPREF1059_RS03465

4. GDP-L-gulose-epimerase
   GDP-L-gulose <=> GDP-L-galactose  (cytoplasm)
   Genes: HMPREF1059_RS17615

5. ATP:D-galacturonate 1-phosphotransferase
   ATP + D-Galacturonate <=> ADP + D-Galacturonate 1-phosphate  (cytoplasm)
   Genes: WP_005862771.1 or HMPREF1059_RS04525 or HMPREF1059_RS02370

6. glucuronate isomerase (D-glucuronate), EC 5.3.1.12
   D-glucuronate <=> D-Fructuronate  (cytoplasm)
   Genes: HMPREF1059_RS04380 or WP_005863439.1

7. Mannonate oxidoreductase, EC 1.1.1.57
   D-Mannonate + Nicotinamide adenine dinucleotide <=> D-Fructuronate + proton + Nicotinamide adenine dinucleotide - reduced  (cytoplasm)
   Genes: HMPREF1059_RS09335

8. glucuronate isomerase (D-galacturonate), EC 5.3.1.12
   D-Galacturonate <=> D-Tagaturonate  (cytoplasm)
   Genes: HMPREF1059_RS04380 or WP_005863439.1

9. D-mannonate hydrolyase, EC 4.2.1.8
   D-Mannonate => 2-Dehydro-3-deoxy-D-gluconate + Water  (cytoplasm)
   Genes: WP_005865129.1 or HMPREF1059_RS09330

10. 2-dehydro-3-deoxygluconokinase, EC 2.7.1.178, 2.7.1.45
   2-Dehydro-3-deoxy-D-gluconate + ATP => 2-Dehydro-3-deoxy-D-gluconate 6-phosphate + ADP + proton  (cytoplasm)
   Genes: HMPREF1059_RS04370

11. L-ribulose-5-phosphate 3-epimerase
   L-Ribulose 5-phosphate <=> L-Xylulose 5-phosphate  (cytoplasm)
   Genes: 999417.3.2597_38.peg

12. L-ribulose-phosphate 4-epimerase, EC 5.1.3.4
   L-Ribulose 5-phosphate <=> D-xylulose 5-phosphate(2-)  (cytoplasm)
   Genes: WP_005866982.1 or HMPREF1059_RS14595 or HMPREF1059_RS05605 or WP_005863839.1 or HMPREF1059_RS10500

13. Rhamnulokinase, EC 2.7.1.5
   ATP + L-xylulose <=> ADP + proton + L-Xylulose 1-phosphate  (cytoplasm)
   Genes: HMPREF1059_RS20150 or WP_005868314.1

14. UDP galactose:undecaprenyl-phosphate galactose phosphotransferase
   Undecaprenyl phosphate + UDP-D-galactose(2-) <=> alpha-D-Galactosyl-diphosphoundecaprenol + UMP  (cytoplasm)
   Genes: HMPREF1059_RS09575 or HMPREF1059_RS20385

15. UDP-N-acetyl-D-glucosaminuronate 4-epimerase
   UDP-N-acetyl-D-glucosaminouronate <=> UDP-N-acetyl-D-galactosaminuronic acid  (cytoplasm)
   Genes: HMPREF1059_RS17615

16. UDP-glucose 4,6-hydro-lyase (UDP-4-dehydro-6-deoxy-D-glucose-forming)
   UDPglucose <=> Water + UDP-4-dehydro-6-deoxy-D-glucose  (cytoplasm)
   Genes: HMPREF1059_RS09330 or WP_005865129.1

17. UDPglucoseNAD+ oxidoreductase, EC 1.1.1.22
   Water + 2 Nicotinamide adenine dinucleotide + UDPglucose <=> 3 proton + 2 Nicotinamide adenine dinucleotide - reduced + UDP-D-glucuronate  (cytoplasm)
   Genes: WP_005865246.1 or WP_005867682.1 or HMPREF1059_RS09625 or HMPREF1059_RS17610 or HMPREF1059_RS19725 or HMPREF1059_RS20225 or WP_005865546.1 or WP_005868133.1 or HMPREF1059_RS10405 or WP_005862721.1 or HMPREF1059_RS21920 or HMPREF1059_RS19450 or HMPREF1059_RS10890 or HMPREF1059_RS02170

18. UDPglucuronate 4-epimerase
   UDP-D-glucuronate <=> UDPgalacturonate  (cytoplasm)
   Genes: HMPREF1059_RS11085 or mce

19. xylose isomerase, EC 5.3.1.5
   aldehydo-D-xylose <=> D-xylulose  (cytoplasm)
   Genes: HMPREF1059_RS02520 or WP_005867213.1 or WP_005868517.1 or WP_005866710.1 or WP_005862810.1 or WP_008778156.1 or WP_005863330.1 or WP_005865760.1 or HMPREF1059_RS04045 or WP_005863326.1 or HMPREF1059_RS11005